AGORA 1.03 Staphylococcus capitis QN1: NAD metabolism
Organism: Staphylococcus capitis QN1
14 reactions and 10 genes.

- ATP + NAD+ => ADP + H+ + NADP+ in the cytosol. NAD Kinase (EC 2.7.1.23), encoded by g.25284.CDS.2085.
- dTTP + NAD+ => dTDP + H+ + NADP+ in the cytosol. NAD kinase (dTTP) (EC 2.7.1.23), encoded by g.25284.CDS.2085.
- ATP + H+ + NMN => NAD+ + Diphosphate in the cytosol. nicotinamide-nucleotide adenylyltransferase (EC 2.7.7.1, 2.7.7.18), encoded by g.25284.CDS.898.
- ADP + H+ + NMN => ATP + N-Ribosylnicotinamide in the cytosol. NMN phosphatase, encoded by g.25284.CDS.457.
- phosphate + N-Ribosylnicotinamide <=> H+ + Nicotinamide + alpha-D-Ribose 1-phosphate in the cytosol. Purine-Nucleoside Phosphorylase (EC 2.4.2, 2.4.2.1), encoded by g.25284.CDS.1332.
- H2O + Nicotinamide => Nicotinate + Ammonium in the cytosol. nicotinamidase (EC 3.5.1.19), encoded by g.25284.CDS.1866.
- H+ + Nicotinate + 5-Phospho-alpha-D-ribose 1-diphosphate => Nicotinate D-ribonucleotide + Diphosphate in the cytosol. NAPRTase (EC 2.4.2.11), encoded by g.25284.CDS.1246.
- ATP + H+ + Nicotinate D-ribonucleotide => Deamino-NAD+ + Diphosphate in the cytosol. Nicotinate-Nucleotide Adenylyltransferase (EC 2.7.7.1, 2.7.7.18), encoded by 1189311.3.peg.355.
- ATP + Deamino-NAD+ + Ammonium => AMP + H+ + NAD+ + Diphosphate in the cytosol. NAD synthase (nh3) (EC 6.3.1.5, 6.3.5.1), encoded by 1189311.3.peg.1785.
- ATP + Deamino-NAD+ + L-glutamine + H2O => AMP + L-glutamate(1-) + H+ + NAD+ + Diphosphate in the cytosol. NAD Synthase (Glutamine-Hydrolysing) (EC 6.3.5.1), no gene assigned.
- 5,6-Dimethylbenzimidazole + Nicotinate D-ribonucleotide => N1-(5-Phospho-alpha-D-ribosyl)-5,6-dimethylbenzimidazole + H+ + Nicotinate in the cytosol. Nicotinate-nucleotide dimethylbenzimidazole phosphoribosyltransferase (EC 2.4.2.21), encoded by unknown gene.
- H+ + Nicotinate + alpha-D-Ribose 1-phosphate <=> Nicotinate D-ribonucleoside + phosphate in the cytosol. nucleotide phosphatase (EC 2.4.2.1), encoded by g.25284.CDS.1332.
- H2O + Nicotinate D-ribonucleotide => Nicotinate D-ribonucleoside + phosphate in the cytosol. Nicotinate D-Ribonucleotide Phosphohydrolase (EC 3.1.3.-, 3.1.3.5), encoded by g.25284.CDS.1105.
- 2 H+ + 5-Phospho-alpha-D-ribose 1-diphosphate + quinolinate(2-) => CO2 + Nicotinate D-ribonucleotide + Diphosphate in the cytosol. Nicotinate-Nucleotide Diphosphorylase (Carboxylating) (EC 2.4.2.19), encoded by g.25284.CDS.298.